Psychrobacter_cryohalolentis_S24_bc20_testmultiplegenomes (TheMEMOLab/SalmonMicrobialGenomeAtlas_SMGA): Butanoate metabolism
Organism: Psychrobacter cryohalolentis
7 reactions and 14 genes.

- (S)-3-hydroxybutanoyl-CoA(4-) <=> (R)-3-hydroxybutanoyl-CoA(4-) in the cytosol. (S)-3-Hydroxybutanoyl-coa[c] 3-epimerase, encoded by Psychrobacter_cryohalolentis_S24_bc20__testmultiplegenomes.RAST.CDS.1683 or Psychrobacter_cryohalolentis_S24_bc20__testmultiplegenomes.RAST.CDS.2412.
- Butanoyl-CoA + Flavin adenine dinucleotide oxidized <=> crotonoyl-CoA(4-) + Flavin adenine dinucleotide reduced in the cytosol. acyl-CoA dehydrogenase (butanoyl-CoA) (EC 1.3.3.6, 1.3.8.1, 1.3.8.7), encoded by (Psychrobacter_cryohalolentis_S24_bc20__testmultiplegenomes.RAST.CDS.2295 or Psychrobacter_cryohalolentis_S24_bc20__testmultiplegenomes.RAST.CDS.1681 or Psychrobacter_cryohalolentis_S24_bc20__testmultiplegenomes.RAST.CDS.1315 or Psychrobacter_cryohalolentis_S24_bc20__testmultiplegenomes.RAST.CDS.154 or Psychrobacter_cryohalolentis_S24_bc20__testmultiplegenomes.RAST.CDS.1359) or Psychrobacter_cryohalolentis_S24_bc20__testmultiplegenomes.RAST.CDS.1578.
- (R)-3-hydroxybutyrate + Nicotinamide adenine dinucleotide <=> Acetoacetate + proton + Nicotinamide adenine dinucleotide - reduced in the cytosol. (R)-3-Hydroxybutanoate:NAD+ oxidoreductase (EC 1.1.1.30), encoded by Psychrobacter_cryohalolentis_S24_bc20__testmultiplegenomes.RAST.CDS.1735.
- Flavin adenine dinucleotide oxidized + glutaryl-CoA(5-) + proton => crotonoyl-CoA(4-) + Carbon dioxide + Flavin adenine dinucleotide reduced in the cytosol. glutaryl-CoA dehydrogenase, encoded by (Psychrobacter_cryohalolentis_S24_bc20__testmultiplegenomes.RAST.CDS.1359 or Psychrobacter_cryohalolentis_S24_bc20__testmultiplegenomes.RAST.CDS.154 or Psychrobacter_cryohalolentis_S24_bc20__testmultiplegenomes.RAST.CDS.1315 or Psychrobacter_cryohalolentis_S24_bc20__testmultiplegenomes.RAST.CDS.1681 or Psychrobacter_cryohalolentis_S24_bc20__testmultiplegenomes.RAST.CDS.2295) or Psychrobacter_cryohalolentis_S24_bc20__testmultiplegenomes.RAST.CDS.887.
- Hydroxymethylglutaryl-CoA => Acetoacetate + Acetyl-CoA in the cytosol. Hydroxymethylglutaryl-CoA lyase (EC 4.1.3.4), encoded by Psychrobacter_cryohalolentis_S24_bc20__testmultiplegenomes.RAST.CDS.380.
- Water + Nicotinamide adenine dinucleotide + Succinic semialdehyde <=> 2 proton + Nicotinamide adenine dinucleotide - reduced + Succinate in the cytosol. succinate-semialdehyde dehydrogenase (NAD), reversible, encoded by Psychrobacter_cryohalolentis_S24_bc20__testmultiplegenomes.RAST.CDS.2015 or Psychrobacter_cryohalolentis_S24_bc20__testmultiplegenomes.RAST.CDS.893.
- Water + Nicotinamide adenine dinucleotide phosphate + Succinic semialdehyde <=> 2 proton + Nicotinamide adenine dinucleotide phosphate - reduced + Succinate in the cytosol. succinate-semialdehyde dehydrogenase (NADP), reversible, encoded by Psychrobacter_cryohalolentis_S24_bc20__testmultiplegenomes.RAST.CDS.890.

Genes: Psychrobacter_cryohalolentis_S24_bc20__testmultiplegenomes.RAST.CDS.1683, Psychrobacter_cryohalolentis_S24_bc20__testmultiplegenomes.RAST.CDS.2412, Psychrobacter_cryohalolentis_S24_bc20__testmultiplegenomes.RAST.CDS.2295, Psychrobacter_cryohalolentis_S24_bc20__testmultiplegenomes.RAST.CDS.1681, Psychrobacter_cryohalolentis_S24_bc20__testmultiplegenomes.RAST.CDS.1315, Psychrobacter_cryohalolentis_S24_bc20__testmultiplegenomes.RAST.CDS.154, Psychrobacter_cryohalolentis_S24_bc20__testmultiplegenomes.RAST.CDS.1359, Psychrobacter_cryohalolentis_S24_bc20__testmultiplegenomes.RAST.CDS.1578, Psychrobacter_cryohalolentis_S24_bc20__testmultiplegenomes.RAST.CDS.1735, Psychrobacter_cryohalolentis_S24_bc20__testmultiplegenomes.RAST.CDS.887, Psychrobacter_cryohalolentis_S24_bc20__testmultiplegenomes.RAST.CDS.380, Psychrobacter_cryohalolentis_S24_bc20__testmultiplegenomes.RAST.CDS.2015, Psychrobacter_cryohalolentis_S24_bc20__testmultiplegenomes.RAST.CDS.893, Psychrobacter_cryohalolentis_S24_bc20__testmultiplegenomes.RAST.CDS.890